A KEGG organism pathway
Organism: Enterobacter chengduensis (Prokaryotes > Bacteria > Enterobacteria > Enterobacter) (part 3 of 3)
Genes are placed on KEGG's reference pathway by orthology. The organism may not use every step.

[Further reactions]
  L-Glutamate 5-semialdehyde <=> L-Glutamyl 5-phosphate. L-Glutamate 5-semialdehyde + Orthophosphate + NADP+ <=> L-Glutamyl 5-phosphate + NADPH + H+ (R03313, EC 1.2.1.41). Catalysed by glutamate-5-semialdehyde dehydrogenase: proA (FY206_05115).
  N-Acetyl-L-glutamate 5-semialdehyde <=> N-Acetyl-L-glutamate 5-phosphate. N-Acetyl-L-glutamate 5-semialdehyde + Orthophosphate + NADP+ <=> N-Acetyl-L-glutamate 5-phosphate + NADPH + H+ (R03443, EC 1.2.1.38). Catalysed by N-acetyl-gamma-glutamyl-phosphate reductase: argC (FY206_23855).
  L-Ornithine <=> Putrescine. L-Ornithine <=> Putrescine + CO2 (R00670, EC 4.1.1.17). Catalysed by ornithine decarboxylase: speF (FY206_07580), FY206_20635.
  N-Methylputrescine <=> 1-Methylpyrrolinium. N-Methylputrescine + Oxygen + H+ <=> 1-Methylpyrrolinium + Hydrogen peroxide + Ammonia (R04027, EC 1.4.3.21). Catalysed by primary-amine oxidase: tynA.
  S-Adenosylmethioninamine + Putrescine <=> Spermidine. S-Adenosylmethioninamine + Putrescine <=> 5'-Methylthioadenosine + Spermidine (R01920, EC 2.5.1.16). Catalysed by spermidine synthase: speE (FY206_04490).
  sn-Glycerol 3-phosphate <=> Glycerone phosphate. sn-Glycerol 3-phosphate + NAD+ <=> Glycerone phosphate + NADH + H+ (R00842, EC 1.1.1.94). Catalysed by glycerol-3-phosphate dehydrogenase (NAD(P)+): gpsA (FY206_00725).
  sn-Glycerol 3-phosphate <=> Glycerone phosphate. sn-Glycerol 3-phosphate + NADP+ <=> Glycerone phosphate + NADPH + H+ (R00844, EC 1.1.1.94). Catalysed by glycerol-3-phosphate dehydrogenase (NAD(P)+): gpsA.
  sn-Glycerol 3-phosphate <=> Glycerone phosphate. sn-Glycerol 3-phosphate + FAD <=> Glycerone phosphate + FADH2 (R00848, EC 1.1.5.3). Catalysed by glycerol-3-phosphate dehydrogenase: glpA (FY206_17025), FY206_22890; glycerol-3-phosphate dehydrogenase subunit B: glpB (FY206_17030); glycerol-3-phosphate dehydrogenase subunit C: glpC (FY206_17035).
  sn-Glycerol 3-phosphate <=> 1-Acyl-sn-glycerol 3-phosphate. sn-Glycerol 3-phosphate + Acyl-CoA <=> 1-Acyl-sn-glycerol 3-phosphate + CoA (R00851, EC 2.3.1.15). Catalysed by glycerol-3-phosphate O-acyltransferase: plsB (FY206_01555).
  sn-Glycerol 3-phosphate <=> 1-Acyl-sn-glycerol 3-phosphate. Acyl phosphate + sn-Glycerol 3-phosphate <=> 1-Acyl-sn-glycerol 3-phosphate + Orthophosphate (R12241, EC 2.3.1.275). Catalysed by acyl phosphate:glycerol-3-phosphate acyltransferase: plsY (FY206_21070).
  D-Ribulose 5-phosphate <=> D-Xylulose 5-phosphate (R01529, EC 5.1.3.1). Catalysed by ribulose-phosphate 3-epimerase: FY206_22715.
  2-Polyprenyl-6-methoxyphenol <=> 2-Polyprenyl-6-methoxy-1,4-benzoquinone. 2-Polyprenyl-6-methoxyphenol + Oxygen <=> 2-Polyprenyl-6-methoxy-1,4-benzoquinone + H2O (R08773, EC 1.14.13.-). Catalysed by 2-octaprenyl-6-methoxyphenol hydroxylase: ubiH.
  2-Polyprenyl-6-methoxy-1,4-benzoquinone <=> 2-Polyprenyl-3-methyl-6-methoxy-1,4-benzoquinone. 2-Polyprenyl-6-methoxy-1,4-benzoquinone + S-Adenosyl-L-methionine <=> 2-Polyprenyl-3-methyl-6-methoxy-1,4-benzoquinone + S-Adenosyl-L-homocysteine (R08774). Catalysed by demethylmenaquinone methyltransferase / 2-methoxy-6-polyprenyl-1,4-benzoquinol methylase: ubiE.
  2-Polyprenyl-3-methyl-6-methoxy-1,4-benzoquinone <=> 2-Polyprenyl-3-methyl-5-hydroxy-6-methoxy-1,4-benzoquinone. 2-Polyprenyl-3-methyl-6-methoxy-1,4-benzoquinone + Reduced acceptor + Oxygen <=> 2-Polyprenyl-3-methyl-5-hydroxy-6-methoxy-1,4-benzoquinone + Acceptor + H2O (R08775, EC 1.14.13.-). Catalysed by 3-demethoxyubiquinol 3-hydroxylase: ubiF.
  D-Fructose 6-phosphate <=> D-Fructose 1,6-bisphosphate. ATP + D-Fructose 6-phosphate <=> ADP + D-Fructose 1,6-bisphosphate (R00756, EC 2.7.1.11). Catalysed by 6-phosphofructokinase 1: pfkA (FY206_24055); 6-phosphofructokinase 2: pfkB (FY206_10530).
  D-Fructose 1,6-bisphosphate <=> Glycerone phosphate + D-Glyceraldehyde 3-phosphate (R01068, EC 4.1.2.13). Catalysed by fructose-bisphosphate aldolase, class II: FY206_01750, fbaA (FY206_20390); fructose-bisphosphate aldolase, class I: fbaB (FY206_16405).
  D-Glyceraldehyde 3-phosphate <=> Glycerone phosphate (R01015, EC 5.3.1.1). Catalysed by triosephosphate isomerase (TIM): tpiA (FY206_24035).
  D-Glyceraldehyde 3-phosphate <=> 3-Phospho-D-glyceroyl phosphate. D-Glyceraldehyde 3-phosphate + Orthophosphate + NAD+ <=> 3-Phospho-D-glyceroyl phosphate + NADH + H+ (R01061, EC 1.2.1.12). Catalysed by glyceraldehyde 3-phosphate dehydrogenase (phosphorylating): gapA (FY206_10305), gap (FY206_11980), gap (FY206_14385).
  D-Glyceraldehyde 3-phosphate + D-Fructose 6-phosphate <=> D-Erythrose 4-phosphate + D-Xylulose 5-phosphate. D-Fructose 6-phosphate + D-Glyceraldehyde 3-phosphate <=> D-Erythrose 4-phosphate + D-Xylulose 5-phosphate (R01067, EC 2.2.1.1). Catalysed by transketolase: FY206_17210, FY206_17215, tkt (FY206_17905), tkt (FY206_20405).
  D-Glyceraldehyde 3-phosphate + Sedoheptulose 7-phosphate <=> D-Xylulose 5-phosphate + D-Ribose 5-phosphate. Sedoheptulose 7-phosphate + D-Glyceraldehyde 3-phosphate <=> D-Ribose 5-phosphate + D-Xylulose 5-phosphate (R01641, EC 2.2.1.1). Catalysed by transketolase: FY206_17210, FY206_17215, tkt.
  D-Ribose 5-phosphate <=> 5-Phospho-alpha-D-ribose 1-diphosphate. ATP + D-Ribose 5-phosphate <=> AMP + 5-Phospho-alpha-D-ribose 1-diphosphate (R01049, EC 2.7.6.1). Catalysed by ribose-phosphate pyrophosphokinase: FY206_14110.
  D-Ribose 5-phosphate <=> D-Ribulose 5-phosphate (R01056, EC 5.3.1.6). Catalysed by ribose 5-phosphate isomerase A: rpiA (FY206_20365).
  D-Glyceraldehyde 3-phosphate + Sedoheptulose 7-phosphate <=> D-Erythrose 4-phosphate + D-Fructose 6-phosphate. Sedoheptulose 7-phosphate + D-Glyceraldehyde 3-phosphate <=> D-Erythrose 4-phosphate + D-Fructose 6-phosphate (R08575, EC 2.2.1.2). Catalysed by transaldolase: tal (FY206_03965), tal (FY206_17900).
  D-Fructose 6-phosphate <=> D-Fructose 1,6-bisphosphate. D-Fructose 1,6-bisphosphate + H2O <=> D-Fructose 6-phosphate + Orthophosphate (R00762, EC 3.1.3.11). Catalysed by fructose-1,6-bisphosphatase II: glpX (FY206_24010); fructose-1,6-bisphosphatase I: FY206_02915.
  L-2-Aminoadipate <=> 2-Oxoadipate. L-2-Aminoadipate + 2-Oxoglutarate <=> 2-Oxoadipate + L-Glutamate (R01939, EC 2.6.1.39). Catalysed by 2-aminoadipate transaminase: FY206_18965.
  2-Oxoadipate <=> Glutaryl-CoA. 2-Oxoadipate + CoA + NAD+ <=> Glutaryl-CoA + CO2 + NADH + H+ (R01933, EC 1.2.1.-). Catalysed by dihydrolipoyl dehydrogenase: lpdA; 2-oxoglutarate dehydrogenase E2 component (dihydrolipoamide succinyltransferase): odhB.
  Indole <=> L-Tryptophan. L-Serine + Indole <=> L-Tryptophan + H2O (R00674, EC 4.2.1.20). Catalysed by tryptophan synthase alpha chain: trpA; tryptophan synthase beta chain: trpB.
  S-Adenosyl-L-methionine <=> S-Adenosylmethioninamine. S-Adenosyl-L-methionine + H+ <=> S-Adenosylmethioninamine + CO2 (R00178, EC 4.1.1.50). Catalysed by S-adenosylmethionine decarboxylase: speD (FY206_04485).
  Shikimate <=> 3-Dehydroshikimate. Shikimate + PQQ <=> 3-Dehydroshikimate + PQQH2 (R02415, EC 1.1.5.8). Catalysed by quinate dehydrogenase (quinone): FY206_12100.
  L-Arginine <=> L-Citrulline. L-Arginine + H2O <=> L-Citrulline + Ammonia (R00552, EC 3.5.3.6). Catalysed by arginine deiminase: arcA (FY206_03075).
  L-Arginine <=> Agmatine. L-Arginine <=> Agmatine + CO2 (R00566, EC 4.1.1.19). Catalysed by arginine decarboxylase: speA (FY206_20460).
  Agmatine <=> Putrescine. Agmatine + H2O <=> Putrescine + Urea (R01157, EC 3.5.3.11). Catalysed by agmatinase: speB (FY206_20425).
  Prephenate <=> 3-(4-Hydroxyphenyl)pyruvate. Prephenate + NAD+ <=> 3-(4-Hydroxyphenyl)pyruvate + CO2 + NADH + H+ (R01728, EC 1.3.1.12). Catalysed by chorismate mutase / prephenate dehydrogenase: tyrA.
  Isocitrate <=> Oxalosuccinate. Isocitrate + NADP+ <=> Oxalosuccinate + NADPH + H+ (R01899, EC 1.1.1.42). Catalysed by isocitrate dehydrogenase: FY206_10195.
  Oxalosuccinate <=> 2-Oxoglutarate. Oxalosuccinate <=> 2-Oxoglutarate + CO2 (R00268, EC 1.1.1.42). Catalysed by isocitrate dehydrogenase: FY206_10195.
  (S)-Malate <=> Oxaloacetate. (S)-Malate + Quinone <=> Oxaloacetate + Hydroquinone (R00361, EC 1.1.5.4). Catalysed by malate dehydrogenase (quinone): mqo (FY206_16925).
  (S)-Malate <=> Fumarate. (S)-Malate <=> Fumarate + H2O (R01082, EC 4.2.1.2). Catalysed by fumarate hydratase D: fumD (FY206_10845); fumarate hydratase, class I: FY206_11215, FY206_15780; fumarate hydratase, class II: fumC (FY206_11220).
  D-Glucose 1-phosphate <=> alpha-D-Glucose 6-phosphate (R00959, EC 5.4.2.2). Catalysed by phosphoglucomutase: FY206_07570.
  alpha-D-Glucose 6-phosphate <=> beta-D-Glucose 6-phosphate (R02739, EC 5.1.3.15, 5.3.1.9). Catalysed by glucose-6-phosphate 1-epimerase: FY206_10300; glucose-6-phosphate isomerase: FY206_01325; glucose-6-phosphate isomerase, archaeal: FY206_18845.
  beta-D-Glucose 6-phosphate <=> D-Glucono-1,5-lactone 6-phosphate. beta-D-Glucose 6-phosphate + NADP+ <=> D-Glucono-1,5-lactone 6-phosphate + NADPH + H+ (R02736, EC 1.1.1.363, 1.1.1.49). Catalysed by glucose-6-phosphate 1-dehydrogenase: zwf (FY206_14675).
  D-Glucono-1,5-lactone 6-phosphate <=> 6-Phospho-D-gluconate. D-Glucono-1,5-lactone 6-phosphate + H2O <=> 6-Phospho-D-gluconate (R02035, EC 3.1.1.31). Catalysed by 6-phosphogluconolactonase: FY206_02980, FY206_07865.
  6-Phospho-D-gluconate <=> D-Ribulose 5-phosphate. 6-Phospho-D-gluconate + NADP+ <=> D-Ribulose 5-phosphate + CO2 + NADPH + H+ (R01528, EC 1.1.1.44). Catalysed by 6-phosphogluconate dehydrogenase: gndA (FY206_16140).
  6-Phospho-D-gluconate <=> D-Ribulose 5-phosphate. 6-Phospho-D-gluconate + NAD+ <=> D-Ribulose 5-phosphate + CO2 + NADH + H+ (R10221, EC 1.1.1.343). Catalysed by 6-phosphogluconate dehydrogenase: gndA.
  beta-D-Glucose 6-phosphate <=> D-Glucono-1,5-lactone 6-phosphate. beta-D-Glucose 6-phosphate + NAD+ <=> D-Glucono-1,5-lactone 6-phosphate + NADH + H+ (R10907, EC 1.1.1.363). Catalysed by glucose-6-phosphate 1-dehydrogenase: zwf.
  alpha-D-Glucose 6-phosphate <=> beta-D-Fructose 6-phosphate (R02740, EC 5.3.1.9). Catalysed by glucose-6-phosphate isomerase: FY206_01325; glucose-6-phosphate isomerase, archaeal: FY206_18845.
  alpha-D-Glucose 6-phosphate <=> D-Fructose 6-phosphate (R13199, EC 5.3.1.9). Catalysed by glucose-6-phosphate isomerase: FY206_01325; glucose-6-phosphate isomerase, archaeal: FY206_18845.
  D-Glucose 1-phosphate <=> D-Glucose 6-phosphate (R08639, EC 5.4.2.2). Catalysed by phosphoglucomutase: FY206_07570.
  D-Glucose 6-phosphate <=> D-Glucose. ATP + D-Glucose <=> ADP + D-Glucose 6-phosphate (R00299, EC 2.7.1.2). Catalysed by glucokinase: FY206_17660.
  D-Gluconic acid <=> 6-Phospho-D-gluconate. ATP + D-Gluconic acid <=> ADP + 6-Phospho-D-gluconate (R01737, EC 2.7.1.12). Catalysed by gluconokinase: gntK (FY206_01545).
  D-Glucose <=> D-Glucono-1,5-lactone. D-Glucose + Ubiquinone <=> D-Glucono-1,5-lactone + Ubiquinol (R06620, EC 1.1.5.2). Catalysed by quinoprotein glucose dehydrogenase: FY206_04505.
  D-Glucose 6-phosphate <=> D-Fructose 6-phosphate (R00771, EC 5.3.1.9). Catalysed by glucose-6-phosphate isomerase: FY206_01325; glucose-6-phosphate isomerase, archaeal: FY206_18845.
  1D-myo-Inositol 3-phosphate <=> myo-Inositol. 1D-myo-Inositol 3-phosphate + H2O <=> myo-Inositol + Orthophosphate (R01187, EC 3.1.3.25). Catalysed by myo-inositol-1(or 4)-monophosphatase: suhB (FY206_18320).
  myo-Inositol <=> 2,4,6/3,5-Pentahydroxycyclohexanone. myo-Inositol + NAD+ <=> 2,4,6/3,5-Pentahydroxycyclohexanone + NADH + H+ (R01183, EC 1.1.1.18). Catalysed by myo-inositol 2-dehydrogenase / D-chiro-inositol 1-dehydrogenase: iolG (FY206_18135).
  Starch <=> D-Glucose 1-phosphate. Starch + Orthophosphate <=> Amylose + D-Glucose 1-phosphate (R02111, EC 2.4.1.1). Catalysed by glycogen phosphorylase: malP (FY206_22865), FY206_22895; 4-alpha-glucanotransferase: malQ (FY206_22860).
  Starch <=> Maltose + Dextrin. Starch <=> Dextrin + Maltose (R02112, EC 3.2.1.1). Catalysed by alpha-amylase: FY206_00900, amyA (FY206_15610); maltose alpha-D-glucosyltransferase / alpha-amylase: FY206_12140.
  Maltodextrin <=> Maltose. Maltodextrin + H2O <=> Maltose (R11262, EC 3.2.1.1). Catalysed by alpha-amylase: FY206_00900, amyA; maltose alpha-D-glucosyltransferase / alpha-amylase: FY206_12140.
  alpha,alpha-Trehalose <=> D-Glucose. alpha,alpha-Trehalose + H2O <=> 2 D-Glucose (R00010, EC 3.2.1.28). Catalysed by alpha,alpha-trehalase: FY206_14415, treF (FY206_23220).
  L-Homoserine <=> O-Succinyl-L-homoserine. Succinyl-CoA + L-Homoserine <=> CoA + O-Succinyl-L-homoserine (R01777, EC 2.3.1.46). Catalysed by homoserine O-succinyltransferase/O-acetyltransferase: metA (FY206_01260).
  O-Succinyl-L-homoserine <=> Succinate + L-Cystathionine. O-Succinyl-L-homoserine + L-Cysteine <=> L-Cystathionine + Succinate (R03260, EC 2.5.1.48). Catalysed by cystathionine gamma-synthase: metB (FY206_23930).
  Succinate <=> Fumarate. Succinate + NAD+ <=> Fumarate + NADH + H+ (R00402, EC 1.3.1.6). Catalysed by fumarate reductase (NADH): FY206_15770.
  Succinate <=> Succinyl-CoA. ATP + Succinate + CoA <=> ADP + Orthophosphate + Succinyl-CoA (R00405, EC 6.2.1.5). Catalysed by succinyl-CoA synthetase alpha subunit: sucD (FY206_07695); succinyl-CoA synthetase beta subunit: sucC (FY206_07690).
  Succinate <=> Fumarate. Quinone + Succinate <=> Hydroquinone + Fumarate (R02164, EC 1.3.5.1). Catalysed by succinate dehydrogenase flavoprotein subunit: sdhA (FY206_07670); succinate dehydrogenase iron-sulfur subunit: FY206_07675; succinate dehydrogenase cytochrome b subunit: sdhC (FY206_07660); succinate dehydrogenase membrane anchor subunit: sdhD (FY206_07665); succinate dehydrogenase flavoprotein subunit: frdA (FY206_02520); succinate dehydrogenase iron-sulfur subunit: FY206_02515; succinate dehydrogenase subunit C: frdC (FY206_02510); succinate dehydrogenase subunit D: frdD (FY206_02505).
  L-Threonine <=> Glycine. L-Threonine <=> Glycine + Acetaldehyde (R00751, EC 4.1.2.48). Catalysed by threonine aldolase: ltaE (FY206_08565).
  L-Threonine <=> 2-Oxobutanoate. L-Threonine <=> 2-Oxobutanoate + Ammonia (R00996, EC 4.3.1.19). Catalysed by threonine dehydratase: tdcB, ilvA.
  Fe-coproporphyrin III <=> Coproporphyrin III. Fe-coproporphyrin III + 2 H+ <=> Coproporphyrin III + Fe2+ (R11329, EC 4.99.1.9). Catalysed by protoporphyrin/coproporphyrin ferrochelatase: FY206_06540.
  Aminofructose 6-phosphate <=> Iminoerythrose 4-phosphate. Aminofructose 6-phosphate + D-Ribose 5-phosphate <=> Iminoerythrose 4-phosphate + Sedoheptulose 7-phosphate (R06590, EC 2.2.1.1). Catalysed by transketolase: FY206_17210, FY206_17215, tkt.
  Cadaverine <=> 5-Aminopentanal. Cadaverine + H2O + Oxygen <=> 5-Aminopentanal + Ammonia + Hydrogen peroxide (R06740, EC 1.4.3.21). Catalysed by primary-amine oxidase: tynA.
  AMP <=> ADP. ATP + AMP <=> 2 ADP (R00127, EC 2.7.4.3). Catalysed by adenylate kinase: FY206_06535.
  IMP <=> 1-(5'-Phosphoribosyl)-5-formamido-4-imidazolecarboxamide. IMP + H2O <=> 1-(5'-Phosphoribosyl)-5-formamido-4-imidazolecarboxamide (R01127, EC 3.5.4.10). Catalysed by phosphoribosylaminoimidazolecarboxamide formyltransferase / IMP cyclohydrolase: purH (FY206_01240).
  IMP <=> Xanthosine 5'-phosphate. IMP + NAD+ + H2O <=> Xanthosine 5'-phosphate + NADH + H+ (R01130, EC 1.1.1.205). Catalysed by IMP dehydrogenase: guaB (FY206_18160).
  Xanthosine 5'-phosphate <=> Xanthine. Xanthosine 5'-phosphate + Diphosphate <=> Xanthine + 5-Phospho-alpha-D-ribose 1-diphosphate (R02142, EC 2.4.2.22, 2.4.2.8). Catalysed by hypoxanthine phosphoribosyltransferase: FY206_04510; xanthine phosphoribosyltransferase: FY206_05090.
  Xanthosine 5'-phosphate <=> Xanthosine. Xanthosine 5'-phosphate + H2O <=> Xanthosine + Orthophosphate (R02719, EC 3.1.3.5). Catalysed by 5'-nucleotidase: nagD (FY206_07505); 5'/3'-nucleotidase: surE (FY206_19510); 5'-nucleotidase / UDP-sugar diphosphatase: FY206_06560.
  Xanthosine <=> Xanthine. Xanthosine + Orthophosphate <=> Xanthine + alpha-D-Ribose 1-phosphate (R02297, EC 2.4.2.1). Catalysed by purine-nucleoside phosphorylase: xapA (FY206_17760); purine-nucleoside phosphorylase: deoD (FY206_03795); purine/pyrimidine-nucleoside phosphorylase: ppnP (FY206_06040).
  L-Asparagine <=> L-Aspartate. ATP + L-Aspartate + Ammonia <=> AMP + Diphosphate + L-Asparagine (R00483, EC 6.3.1.1). Catalysed by aspartate--ammonia ligase: asnA (FY206_24465).
  L-Asparagine <=> L-Aspartate. L-Asparagine + H2O <=> L-Aspartate + Ammonia (R00485, EC 3.5.1.1). Catalysed by L-asparaginase: ansA (FY206_10330); L-asparaginase / beta-aspartyl-peptidase: iaaA (FY206_08245).
  Sulfate <=> Adenylyl sulfate. ATP + Sulfate <=> Diphosphate + Adenylyl sulfate (R00529, EC 2.7.7.4). Catalysed by sulfate adenylyltransferase subunit 1: cysN (FY206_19545); sulfate adenylyltransferase subunit 2: cysD (FY206_19550).
  L-Asparagine <=> L-Aspartate. ATP + L-Aspartate + L-Glutamine + H2O <=> AMP + Diphosphate + L-Asparagine + L-Glutamate (R00578, EC 6.3.5.4). Catalysed by asparagine synthase (glutamine-hydrolysing): FY206_07500.
  N-Acetylornithine <=> L-Ornithine. N-Acetylornithine + H2O <=> Acetate + L-Ornithine (R00669, EC 3.5.1.16). Catalysed by acetylornithine deacetylase: argE (FY206_23860).
  Ethanol <=> Acetaldehyde. Ethanol + NADP+ <=> Acetaldehyde + NADPH + H+ (R00746, EC 1.1.1.2). Catalysed by alcohol/geraniol dehydrogenase (NADP+): FY206_21955.
  Ethanol <=> Acetaldehyde. Ethanol + NAD+ <=> Acetaldehyde + NADH + H+ (R00754, EC 1.1.1.1). Catalysed by S-(hydroxymethyl)glutathione dehydrogenase / alcohol dehydrogenase: FY206_12090, FY206_20795; acetaldehyde dehydrogenase / alcohol dehydrogenase: adhE (FY206_13910); alcohol dehydrogenase, propanol-preferring: adhP (FY206_12885); alcohol dehydrogenase: fucO (FY206_24120).
  5-Phosphoribosylamine <=> 5-Phospho-alpha-D-ribose 1-diphosphate. 5-Phosphoribosylamine + Diphosphate + L-Glutamate <=> L-Glutamine + 5-Phospho-alpha-D-ribose 1-diphosphate + H2O (R01072, EC 2.4.2.14). Catalysed by amidophosphoribosyltransferase: purF (FY206_17305).
  L-Leucine <=> 4-Methyl-2-oxopentanoate. L-Leucine + 2-Oxoglutarate <=> 4-Methyl-2-oxopentanoate + L-Glutamate (R01090, EC 2.6.1.42). Catalysed by branched-chain amino acid aminotransferase: ilvE.
  Butanoyl-CoA <=> Crotonoyl-CoA. Butanoyl-CoA + NAD+ <=> Crotonoyl-CoA + NADH + H+ (R01171, EC 1.3.1.44). Catalysed by enoyl-[acyl-carrier protein] reductase / trans-2-enoyl-CoA reductase (NAD+): FY206_20085.
  alpha-D-Glucose <=> beta-D-Glucose (R01602, EC 5.1.3.3). Catalysed by aldose 1-epimerase: galM (FY206_07810).
  beta-D-Glucose <=> beta-D-Glucose 6-phosphate. ATP + beta-D-Glucose <=> ADP + beta-D-Glucose 6-phosphate (R01600, EC 2.7.1.2). Catalysed by glucokinase: FY206_17660.
  Apo-[acyl-carrier protein] <=> Acyl-carrier protein. CoA + Apo-[acyl-carrier protein] <=> Adenosine 3',5'-bisphosphate + Acyl-carrier protein (R01625, EC 2.7.8.7). Catalysed by holo-[acyl-carrier protein] synthase: FY206_18425; enterobactin synthetase component D / holo-[acyl-carrier protein] synthase: entD.
  alpha-D-Glucose <=> alpha-D-Glucose 6-phosphate. ATP + alpha-D-Glucose <=> ADP + alpha-D-Glucose 6-phosphate (R01786, EC 2.7.1.2). Catalysed by glucokinase: FY206_17660.
  (S)-3-Hydroxybutanoyl-CoA <=> Acetoacetyl-CoA. (S)-3-Hydroxybutanoyl-CoA + NAD+ <=> Acetoacetyl-CoA + NADH + H+ (R01975, EC 1.1.1.35). Catalysed by 3-hydroxyacyl-CoA dehydrogenase / enoyl-CoA hydratase / 3-hydroxybutyryl-CoA epimerase: fadJ (FY206_17410); 3-hydroxyacyl-CoA dehydrogenase / enoyl-CoA hydratase / 3-hydroxybutyryl-CoA epimerase / enoyl-CoA isomerase: fadB (FY206_23405).
  N-Acetylornithine <=> N-Acetyl-L-glutamate 5-semialdehyde. N-Acetylornithine + 2-Oxoglutarate <=> N-Acetyl-L-glutamate 5-semialdehyde + L-Glutamate (R02283, EC 2.6.1.11). Catalysed by acetylornithine/N-succinyldiaminopimelate aminotransferase: FY206_22660.
  Prunasin <=> Mandelonitrile. Prunasin + H2O <=> Mandelonitrile + D-Glucose (R02558, EC 3.2.1.21). Catalysed by beta-glucosidase: bglX.
  (R,R)-Butane-2,3-diol <=> (R)-Acetoin. (R,R)-Butane-2,3-diol + NAD+ <=> (R)-Acetoin + NADH + H+ (R02946, EC 1.1.1.4). Catalysed by meso-butanediol dehydrogenase / (S,S)-butanediol dehydrogenase / diacetyl reductase: FY206_06915.
  Prunasin <=> Amygdalin. Prunasin + D-Glucose <=> Amygdalin + H2O (R02985, EC 3.2.1.21). Catalysed by beta-glucosidase: bglX.
  (S)-3-Hydroxybutanoyl-CoA <=> Crotonoyl-CoA. (S)-3-Hydroxybutanoyl-CoA <=> Crotonoyl-CoA + H2O (R03026, EC 4.2.1.17). Catalysed by enoyl-CoA hydratase: FY206_11735; 3-hydroxyacyl-CoA dehydrogenase / enoyl-CoA hydratase / 3-hydroxybutyryl-CoA epimerase: fadJ; 3-hydroxyacyl-CoA dehydrogenase / enoyl-CoA hydratase / 3-hydroxybutyryl-CoA epimerase / enoyl-CoA isomerase: fadB.
  (S,S)-Butane-2,3-diol <=> (S)-Acetoin. (S,S)-Butane-2,3-diol + NAD+ <=> (S)-Acetoin + NADH + H+ (R03707, EC 1.1.1.76). Catalysed by meso-butanediol dehydrogenase / (S,S)-butanediol dehydrogenase / diacetyl reductase: FY206_06915.
  5-Phosphoribosylamine <=> 5'-Phosphoribosylglycinamide. ATP + 5-Phosphoribosylamine + Glycine <=> ADP + Orthophosphate + 5'-Phosphoribosylglycinamide (R04144, EC 6.3.4.13). Catalysed by phosphoribosylamine---glycine ligase: purD (FY206_01235).
  5'-Phosphoribosylglycinamide <=> 5'-Phosphoribosyl-N-formylglycinamide. 10-Formyltetrahydrofolate + 5'-Phosphoribosylglycinamide <=> Tetrahydrofolate + 5'-Phosphoribosyl-N-formylglycinamide (R04325, EC 2.1.2.2). Catalysed by phosphoribosylglycinamide formyltransferase 1: purN (FY206_18055).
  5'-Phosphoribosyl-N-formylglycinamide <=> 2-(Formamido)-N1-(5'-phosphoribosyl)acetamidine. ATP + 5'-Phosphoribosyl-N-formylglycinamide + L-Glutamine + H2O <=> ADP + Orthophosphate + 2-(Formamido)-N1-(5'-phosphoribosyl)acetamidine + L-Glutamate (R04463, EC 6.3.5.3). Catalysed by phosphoribosylformylglycinamidine synthase: purL (FY206_18380).
  2-(Formamido)-N1-(5'-phosphoribosyl)acetamidine <=> Aminoimidazole ribotide. ATP + 2-(Formamido)-N1-(5'-phosphoribosyl)acetamidine <=> ADP + Orthophosphate + Aminoimidazole ribotide (R04208, EC 6.3.3.1). Catalysed by phosphoribosylformylglycinamidine cyclo-ligase: purM (FY206_18050).
  Aminoimidazole ribotide <=> 5-Carboxyamino-1-(5-phospho-D-ribosyl)imidazole. ATP + Aminoimidazole ribotide + HCO3- <=> ADP + Orthophosphate + 5-Carboxyamino-1-(5-phospho-D-ribosyl)imidazole (R07404, EC 6.3.4.18). Catalysed by 5-(carboxyamino)imidazole ribonucleotide synthase: purK (FY206_06640).
  5-Carboxyamino-1-(5-phospho-D-ribosyl)imidazole <=> 1-(5-Phospho-D-ribosyl)-5-amino-4-imidazolecarboxylate (R07405, EC 5.4.99.18). Catalysed by 5-(carboxyamino)imidazole ribonucleotide mutase: purE (FY206_06645).
  1-(5-Phospho-D-ribosyl)-5-amino-4-imidazolecarboxylate <=> 1-(5'-Phosphoribosyl)-5-amino-4-(N-succinocarboxamide)-imidazole. ATP + 1-(5-Phospho-D-ribosyl)-5-amino-4-imidazolecarboxylate + L-Aspartate <=> ADP + Orthophosphate + 1-(5'-Phosphoribosyl)-5-amino-4-(N-succinocarboxamide)-imidazole (R04591, EC 6.3.2.6). Catalysed by phosphoribosylaminoimidazole-succinocarboxamide synthase: purC (FY206_17970).
  1-(5'-Phosphoribosyl)-5-amino-4-(N-succinocarboxamide)-imidazole <=> 1-(5'-Phosphoribosyl)-5-amino-4-imidazolecarboxamide. 1-(5'-Phosphoribosyl)-5-amino-4-(N-succinocarboxamide)-imidazole <=> Fumarate + 1-(5'-Phosphoribosyl)-5-amino-4-imidazolecarboxamide (R04559, EC 4.3.2.2). Catalysed by adenylosuccinate lyase: purB (FY206_10170).
  1-(5'-Phosphoribosyl)-5-amino-4-imidazolecarboxamide <=> 1-(5'-Phosphoribosyl)-5-formamido-4-imidazolecarboxamide. 10-Formyltetrahydrofolate + 1-(5'-Phosphoribosyl)-5-amino-4-imidazolecarboxamide <=> Tetrahydrofolate + 1-(5'-Phosphoribosyl)-5-formamido-4-imidazolecarboxamide (R04560, EC 2.1.2.3). Catalysed by phosphoribosylaminoimidazolecarboxamide formyltransferase / IMP cyclohydrolase: purH.
  5'-Phosphoribosylglycinamide <=> 5'-Phosphoribosyl-N-formylglycinamide. Formate + ATP + 5'-Phosphoribosylglycinamide <=> ADP + Orthophosphate + 5'-Phosphoribosyl-N-formylglycinamide (R06974, EC 6.3.1.21). Catalysed by phosphoribosylglycinamide formyltransferase 2: purT (FY206_14660).
  (2S,3S)-3-Hydroxy-2-methylbutanoyl-CoA <=> 2-Methylacetoacetyl-CoA. (2S,3S)-3-Hydroxy-2-methylbutanoyl-CoA + NAD+ <=> 2-Methylacetoacetyl-CoA + NADH + H+ (R04203, EC 1.1.1.35). Catalysed by 3-hydroxyacyl-CoA dehydrogenase / enoyl-CoA hydratase / 3-hydroxybutyryl-CoA epimerase: fadJ; 3-hydroxyacyl-CoA dehydrogenase / enoyl-CoA hydratase / 3-hydroxybutyryl-CoA epimerase / enoyl-CoA isomerase: fadB.
  (2S,3S)-3-Hydroxy-2-methylbutanoyl-CoA <=> 2-Methylbut-2-enoyl-CoA. (2S,3S)-3-Hydroxy-2-methylbutanoyl-CoA <=> 2-Methylbut-2-enoyl-CoA + H2O (R04204, EC 4.2.1.17). Catalysed by enoyl-CoA hydratase: FY206_11735; 3-hydroxyacyl-CoA dehydrogenase / enoyl-CoA hydratase / 3-hydroxybutyryl-CoA epimerase: fadJ; 3-hydroxyacyl-CoA dehydrogenase / enoyl-CoA hydratase / 3-hydroxybutyryl-CoA epimerase / enoyl-CoA isomerase: fadB.
  2-Octaprenyl-6-methoxy-1,4-benzoquinone <=> 2-Octaprenyl-3-methyl-6-methoxy-1,4-benzoquinone. 2-Octaprenyl-6-methoxy-1,4-benzoquinone + S-Adenosyl-L-methionine <=> 2-Octaprenyl-3-methyl-6-methoxy-1,4-benzoquinone + S-Adenosyl-L-homocysteine (R04990). Catalysed by demethylmenaquinone methyltransferase / 2-methoxy-6-polyprenyl-1,4-benzoquinol methylase: ubiE.
  2-Octaprenyl-3-methyl-5-hydroxy-6-methoxy-1,4-benzoquinone <=> Ubiquinone-8. 2-Octaprenyl-3-methyl-5-hydroxy-6-methoxy-1,4-benzoquinone + S-Adenosyl-L-methionine <=> Ubiquinone-8 + S-Adenosyl-L-homocysteine (R05614, EC 2.1.1.64). Catalysed by 2-polyprenyl-6-hydroxyphenyl methylase / 3-demethylubiquinone-9 3-methyltransferase: ubiG.
  meso-2,3-Butanediol <=> (R)-Acetoin. meso-2,3-Butanediol + NAD+ <=> (R)-Acetoin + NADH + H+ (R10505, EC 1.1.1.-). Catalysed by meso-butanediol dehydrogenase / (S,S)-butanediol dehydrogenase / diacetyl reductase: FY206_06915.
  UDP-glucose <=> D-Glucose 1-phosphate. UTP + D-Glucose 1-phosphate <=> Diphosphate + UDP-glucose (R00289, EC 2.7.7.9). Catalysed by UTP--glucose-1-phosphate uridylyltransferase: galU (FY206_13925), galF (FY206_16205).
  D-Fructose <=> D-Fructose 6-phosphate. ATP + D-Fructose <=> ADP + D-Fructose 6-phosphate (R00760, EC 2.7.1.4). Catalysed by fructokinase: FY206_06050, FY206_12790.
  Sucrose <=> D-Fructose. Sucrose + H2O <=> D-Fructose + D-Glucose (R00801, EC 3.2.1.20, 3.2.1.26). Catalysed by alpha-glucosidase: malZ (FY206_06085), FY206_08195; beta-fructofuranosidase: FY206_12775, FY206_16475.
  UDP-glucose <=> alpha,alpha'-Trehalose 6-phosphate. UDP-glucose + alpha-D-Glucose 6-phosphate <=> UDP + alpha,alpha'-Trehalose 6-phosphate (R02737, EC 2.4.1.15). Catalysed by trehalose 6-phosphate synthase: otsA (FY206_14910).
  alpha,alpha'-Trehalose 6-phosphate <=> alpha,alpha-Trehalose. alpha,alpha'-Trehalose 6-phosphate + H2O <=> alpha,alpha-Trehalose + Orthophosphate (R02778, EC 3.1.3.12). Catalysed by trehalose 6-phosphate phosphatase: otsB (FY206_14915).
  Enzyme N6-(dihydrolipoyl)lysine + NAD+ <=> Enzyme N6-(lipoyl)lysine + NADH + H+ (R07618, EC 1.8.1.4). Catalysed by dihydrolipoyl dehydrogenase: lpdA.
  Sinigrin-6-phosphate + H2O <=> Allyl isothiocyanate + Sulfate + D-Glucose 6-phosphate (R13792, EC 3.2.1.86). Catalysed by 6-phospho-beta-glucosidase: FY206_00245, FY206_08170, FY206_18045, FY206_19250, FY206_20290.

[Other genes on the map]
  glpE (FY206_22885): thiosulfate sulfurtransferase GlpE [K02439; EC 2.8.1.1]
  plsX (FY206_09915): phosphate acyltransferase PlsX [K03621; EC 2.3.1.274]
  FY206_21650: SCP2 domain-containing protein [K24843]

This pathway is Biosynthesis of secondary metabolites - Enterobacter chengduensis.
KEGG pathway echg01110

[Modules complete in this genome]
  Valine/isoleucine biosynthesis, pyruvate => valine / 2-oxobutanoate => isoleucine (M00019)
  Cysteine biosynthesis, serine => cysteine (M00021)
  Shikimate pathway, phosphoenolpyruvate + erythrose-4P => chorismate (M00022)
  Tryptophan biosynthesis, chorismate => tryptophan (M00023)
  Phenylalanine biosynthesis, chorismate => phenylpyruvate => phenylalanine (M00024)
  Riboflavin biosynthesis, plants and bacteria, GTP => riboflavin/FMN/FAD (M00125)
  C10-C20 isoprenoid biosynthesis, bacteria (M00364)
  Histidine biosynthesis, PRPP => histidine (M00026)
  Glyoxylate cycle (M00012)
  Menaquinone biosynthesis, chorismate (+ polyprenyl-PP) => menaquinol (M00116)
  Ubiquinone biosynthesis, prokaryotes, chorismate (+ polyprenyl-PP) => ubiquinol (M00117)
  Pantothenate biosynthesis, valine/L-aspartate => pantothenate (M00119)
  Threonine biosynthesis, aspartate => homoserine => threonine (M00018)
  Heme biosynthesis, plants and bacteria, glutamate => heme (M00121)
  C5 isoprenoid biosynthesis, non-mevalonate pathway (M00096)
  Trehalose biosynthesis, D-glucose-1P => trehalose (M00565)
  Leucine biosynthesis, 2-oxoisovalerate => 2-oxoisocaproate (M00432)
  Siroheme biosynthesis, glutamyl-tRNA => siroheme (M00846)
  dTDP-L-Rha biosynthesis, Glc-1P => dTDP-L-Rha (M00793)
  Aerobactin biosynthesis, lysine => aerobactin (M00918)
  Ubiquinone biosynthesis, O2-independent, prokaryotes, chorismate (+ polyprenyl-PP) => ubiquinol (M00989)
